Butanoate metabolism - Helicobacter pylori F16
KEGG pathway hef00650
Organism: Helicobacter pylori F16 (Prokaryotes > Bacteria > Campylobacterota > Helicobacter)
Derived from the reference map by orthology, which does not show that the pathway is active here.
Class: Metabolism > Carbohydrate metabolism

[Reactions]
- Acetyl-CoA <=> Acetoacetyl-CoA. 2 Acetyl-CoA <=> CoA + Acetoacetyl-CoA (R00238, EC 2.3.1.9). Catalysed by acetyl-CoA C-acetyltransferase: thl (HPF16_0702).
- Acetoacetate <=> Acetoacetyl-CoA. Succinyl-CoA + Acetoacetate <=> Succinate + Acetoacetyl-CoA (R00410, EC 2.8.3.5). Catalysed by 3-oxoacid CoA-transferase subunit A: scoA (HPF16_0703); 3-oxoacid CoA-transferase subunit B: scoB (HPF16_0704).
- Succinate <=> Fumarate. Quinone + Succinate <=> Hydroquinone + Fumarate (R02164, EC 1.3.5.1). Catalysed by succinate dehydrogenase flavoprotein subunit: frdA (HPF16_0198); succinate dehydrogenase iron-sulfur subunit: frdB (HPF16_0197); succinate dehydrogenase subunit C: frdC (HPF16_0199).
- Pyruvate => Acetyl-CoA. 2 Reduced ferredoxin + Acetyl-CoA + CO2 + 2 H+ <=> 2 Oxidized ferredoxin + Pyruvate + CoA (R01196, EC 1.2.7.1, 1.2.7.11). Catalysed by pyruvate ferredoxin oxidoreductase alpha subunit: porA (HPF16_1053); pyruvate ferredoxin oxidoreductase beta subunit: porB (HPF16_1054); pyruvate ferredoxin oxidoreductase delta subunit: porD (HPF16_1052); pyruvate ferredoxin oxidoreductase gamma subunit: porG (HPF16_1051); 2-oxoglutarate/2-oxoacid ferredoxin oxidoreductase subunit alpha: oorA (HPF16_0769); 2-oxoglutarate/2-oxoacid ferredoxin oxidoreductase subunit beta: oorB (HPF16_0768).
